Anaplerotic reactions in Saccharomyces cerevisiae S288C
Subsystem of iMM904_NADcorrected_1127_FTHFLm_Rintala_Aerobic (tlawrence3/Tasmanian-Devil), a genome-scale metabolic model of Saccharomyces cerevisiae S288C. It holds 10 reactions and 11 genes.

- D Fructose 1 6 bisphosphate + H2O => D Fructose 6 phosphate + Phosphate in the cytoplasm. fructose bisphosphatase (EC 3.1.3.11), encoded by FBP1.
- Isocitrate => Glyoxylate + Succinate in the cytoplasm. Isocitrate lyase (EC 4.1.3.1), encoded by ICL1.
- Acetyl_CoA + Glyoxylate + H2O => Coenzyme_A + H + L_Malate in the peroxisome. malate synthase (EC 2.3.3.9), encoded by DAL7 or MLS1.
- H2O + Oxaloacetate + Propanoyl_CoA => 2_Methylcitrate + Coenzyme_A + H in the mitochondrion. 2 methylcitrate synthase (EC 2.3.3.5), encoded by CIT3.
- 2_Methylcitrate <=> methylisocitrate in the mitochondrion. aconitase mitochondrial, encoded by PDH1.
- methylisocitrate => Pyruvate + Succinate in the mitochondrion. methylisocitrate lyase (EC 4.1.3.30), encoded by ICL2.
- L_Malate + NAD+ => CO2 + Nicotinamide adenine dinucleotide reduced + Pyruvate in the mitochondrion. malic enzyme NAD mitochondrial (EC 1.1.1.38, 1.1.1.39), encoded by MAE1.
- L_Malate + NADP+ => CO2 + Nicotinamide adenine dinucleotide phosphate reduced + Pyruvate in the mitochondrion. malic enzyme NADP mitochondrial (EC 1.1.1.40), encoded by MAE1.
- ATP + Bicarbonate + Pyruvate => ADP + H + Oxaloacetate + Phosphate in the cytoplasm. pyruvate carboxylase (EC 6.4.1.1), encoded by PYC1 or PYC2.
- ATP + Oxaloacetate => ADP + CO2 + Phosphoenolpyruvate in the cytoplasm. phosphoenolpyruvate carboxykinase (EC 4.1.1.49), encoded by PCK1.

Genes: PDH1, FBP1, ICL1, DAL7, MLS1, ICL2, CIT3, MAE1, PYC1, PYC2, PCK1